# Cardiolipin Biosynthesis CL(i-13:0/i-19:0/a-15:0/i-14:0) (SMP0059223, PW060162)

Organism: Homo sapiens
Category: Disease

## Reactions
1. NADH + Dihydroxyacetone phosphate + Hydrogen Ion => NAD + Glycerol 3-phosphate; catalysed by Glycerol-3-phosphate dehydrogenase [NAD(+)], cytoplasmic (GPD1)
2. Isotridecanoyl-CoA + Glycerol 3-phosphate => Coenzyme A + LPA(i-13:0/0:0); catalysed by Glycerol-3-phosphate acyltransferase 1, mitochondrial (GPAM)
3. LPA(i-13:0/0:0) + Isononadecanoyl-CoA => Coenzyme A + PA(i-13:0/i-19:0); catalysed by 1-acyl-sn-glycerol-3-phosphate acyltransferase epsilon (AGPAT5)
4. Cytidine triphosphate + PA(i-13:0/i-19:0) => CDP-DG(i-13:0/i-19:0) + Pyrophosphate; catalysed by Phosphatidate cytidylyltransferase 2 (CDS2); EC 2.7.7.41
5. CDP-DG(i-13:0/i-19:0) + Glycerol 3-phosphate => PGP(i-13:0/i-19:0) + Cytidine monophosphate; catalysed by CDP-diacylglycerol--glycerol-3-phosphate 3-phosphatidyltransferase, mitochondrial (PGS1); EC 2.7.8.5
6. PGP(i-13:0/i-19:0) + Water => PG(i-13:0/i-19:0) + Phosphate; catalysed by Phosphatidylglycerophosphatase and protein-tyrosine phosphatase 1 (PTPMT1)
7. PG(i-13:0/i-19:0) + CDP-DG(a-15:0/i-14:0) => Cytidine monophosphate + CL(i-13:0/i-19:0/a-15:0/i-14:0); catalysed by Cardiolipin synthase (CRLS1)

## Linked pathways
Glycolysis via Dihydroxyacetone phosphate

## Proteins
Phosphatidate cytidylyltransferase 2 (CDS2, O95674); Cardiolipin synthase (CRLS1, Q9UJA2); CDP-diacylglycerol--glycerol-3-phosphate 3-phosphatidyltransferase, mitochondrial (PGS1, Q32NB8); Glycerol-3-phosphate acyltransferase 1, mitochondrial (GPAM, Q9HCL2); Glycerol-3-phosphate dehydrogenase [NAD(+)], cytoplasmic (GPD1, P21695); Phosphatidylglycerophosphatase and protein-tyrosine phosphatase 1 (PTPMT1, Q8WUK0); 1-acyl-sn-glycerol-3-phosphate acyltransferase epsilon (AGPAT5, Q9NUQ2)

## Metabolites
CDP-DG(a-15:0/i-14:0); CDP-DG(i-13:0/i-19:0); CL(i-13:0/i-19:0/a-15:0/i-14:0); Coenzyme A; Cytidine monophosphate; Cytidine triphosphate; Dihydroxyacetone phosphate; Glycerol 3-phosphate; Hydrogen Ion; Isononadecanoyl-CoA; Isotridecanoyl-CoA; LPA(i-13:0/0:0); NAD; NADH; PA(i-13:0/i-19:0); PG(i-13:0/i-19:0); PGP(i-13:0/i-19:0); Phosphate; Pyrophosphate; Water

## Summary
Cardiolipin (CL) is an important component of the inner mitochondrial membrane where it constitutes about 20% of the total lipid composition. It is essential for the optimal function of numerous enzymes that are involved in mitochondrial energy metabolism. (Wikipedia) Cardiolipin biosynthesis occurs mainly in the mitochondria, but there also exists an alternative synthesis route for CDP-diacylglycerol that takes place in the endoplasmic reticulum. This second route may supplement this pathway. All membrane-localized enzymes are coloured dark green in the image. First, dihydroxyacetone phosphate (or glycerone phosphate) from glycolysis is used by the cytosolic enzyme glycerol-3-phosphate dehydrogenase [NAD(+)] to synthesize sn-glycerol 3-phosphate. Second, the mitochondrial outer membrane enzyme glycerol-3-phosphate acyltransferase esterifies an acyl-group to the sn-1 position of sn-glycerol 3-phosphate to form 1-acyl-sn-glycerol 3-phosphate (lysophosphatidic acid or LPA). Third, the enzyme 1-acyl-sn-glycerol-3-phosphate acyltransferase converts LPA into phosphatidic acid (PA or 1,2-diacyl-sn-glycerol 3-phosphate) by esterifying an acyl-group to the sn-2 position of the glycerol backbone. PA is then transferred to the inner mitochondrial membrane to continue cardiolipin synthesis. Fourth, magnesium-dependent phosphatidate cytidylyltransferase catalyzes the conversion of PA into CDP-diacylglycerol. Fifth, CDP-diacylglycerol--glycerol-3-phosphate 3-phosphatidyltransferase synthesizes phosphatidylglycerophosphate (PGP). Sixth, phosphatidylglycerophosphatase and protein-tyrosine phosphatase dephosphorylates PGP to form phosphatidylglycerol (PG). Last, cardiolipin synthase catalyzes the synthesis of cardiolipin by transferring a phosphatidyl group from a second CDP-diacylglycerol to PG. It requires a divalent metal cation cofactor. Newly synthesized cardiolipins undergo remodeling, a process carried out by the enzyme tafazzin. A mutated tafazzin gene disrupts this post-synthetic remodeling and causes Barth syndrome (BTHS), an X-linked human disease (PMID: 16973164). BTHS patients seem to lack acyl specificity and consequently, many potential cardiolipin species can exist (PMID: 16226238).

## References
PMID 16678169, PMID 21173190, PMID 22409430, PMID 18238778, PMID 16460752, PMID 24549054, PMID 7772607, PMID 14702039, PMID 17974005